# Sulfur cycle - Zymomonas mobilis subsp. mobilis NCIMB 11163
KEGG pathway zmn01320
Organism: Zymomonas mobilis subsp. mobilis NCIMB 11163 (Prokaryotes > Bacteria > Alphaproteobacteria > Zymomonas)
The steps and any description are KEGG's general ones. This genome's genes are matched to them by orthology.
Class: Pathway map

Sulfur is one of the six most common chemical elements CHNOPS that constitute living organisms. This map shows a biogeochemical cycle of sulfur compounds and how different microorganisms are responsible for chemical transformations under different environments including atmospheric, hydrospheric and lithospheric environments. Details of chemical reactions and responsible enzymes are shown in map00920 for Sulfur metabolism. Here chemical transformations are represented by KEGG modules, including sulfur reduction from elemental sulfur to hydrogen sulfide by sulfur-reducing bacteria and archaea, sulfide oxidation from hydrogen sulfide to elemental sulfur by sulfur-oxidizing phototrophs, sulfur oxidataion from thiosulfate to sulfate by sulfur-oxidizing chemotrophs, dissimilatory sulfate reduction by sulfate-reducing bacteria and archaea, and assimilatory sulfate reduction by both prokaryotes and eukaryotes excluding animals.

Assimilatory sulfate reduction, sulfate => H2S (module M00176, complete in this genome):
Step 1: Sulfate => Adenylyl sulfate. ATP + Sulfate <=> Diphosphate + Adenylyl sulfate (R00529, EC 2.7.7.4). Catalysed by sulfate adenylyltransferase subunit 1: Za10_1173; sulfate adenylyltransferase subunit 2: Za10_1172.
Step 2: Adenylyl sulfate => 3'-Phosphoadenylyl sulfate. ATP + Adenylyl sulfate <=> ADP + 3'-Phosphoadenylyl sulfate (R00509, EC 2.7.1.25). Catalysed by adenylylsulfate kinase: Za10_1174.
Step 3: 3'-Phosphoadenylyl sulfate => Sulfite. Thioredoxin + 3'-Phosphoadenylyl sulfate <=> Thioredoxin disulfide + Sulfite + Adenosine 3',5'-bisphosphate (R02021, EC 1.8.4.8). Catalysed by phosphoadenosine phosphosulfate reductase: Za10_1170.
Step 4: Sulfite => Hydrogen sulfide. Hydrogen sulfide + 3 NADP+ + 3 H2O <=> Sulfite + 3 NADPH + 3 H+ (R00858, EC 1.8.1.2). Catalysed by sulfite reductase (NADPH) flavoprotein alpha-component: Za10_1168; sulfite reductase (NADPH) hemoprotein beta-component: Za10_1169.

Further reactions:
- Hydrogen sulfide => L-Cysteine. O-Acetyl-L-serine + Hydrogen sulfide <=> L-Cysteine + Acetate (R00897, EC 2.5.1.47). Catalysed by cysteine synthase: Za10_0467, Za10_0528.

Modules complete in this genome:
- Cysteine biosynthesis, serine => cysteine (M00021)
- Assimilatory sulfate reduction, sulfate => H2S (M00176)
